One subsystem of Sco4, a genome-scale metabolic model of Streptomyces coelicolor A3(2): 26 reactions and 56 genes.

- D-Glycerate 2-phosphate <-> H2O + Phosphoenolpyruvate in the cytoplasm. enolase (EC 4.2.1.11), encoded by SCO3096 or SCO7638.
- H+ + ADP + Phosphoenolpyruvate -> Pyruvate + ATP in the cytoplasm. pyruvate kinase (EC 2.7.1.40), encoded by SCO2014 or SCO5423.
- CoA + NAD+ + Pyruvate -> NADH + Acetyl-CoA + CO2 in the cytoplasm. pyruvate dehydrogenase (EC 1.2.1, 1.2.1.51, 1.2.4.1), encoded by (SCO2183 or SCO2371 or SCO7124 or (SCO1269 and SCO1270)) and (SCO3815 or SCO3829) and (SCO0884 or SCO2180 or SCO4919).
- CoA + Pyruvate + 2 Oxidized-ferredoxins <-> H+ + Acetyl-CoA + CO2 + 2 Reduced-ferredoxins in the cytoplasm. pyruvate:ferredoxin oxidoreductase;pyruvate ferredoxin oxidoreductase;pyruvate-ferredoxin oxidoreductase;pyruvate synthase (EC 1.2.7.1), encoded by SCO4594 or SCO4595 or SCO6269 or SCO6270.
- Pyruvate + ATP + Phosphate -> H+ + AMP + Diphosphate + Phosphoenolpyruvate in the cytoplasm. Pyruvate,phosphate dikinase (EC 2.7.9.1), encoded by SCO0208 or SCO2494.
- D-Fructose 1-phosphate <-> D-Glyceraldehyde + Dihydroxyacetone phosphate in the cytoplasm. D-Fructose 1-phosphate D-glyceraldehyde-3-phosphate-lyase (EC 4.1.2.13), encoded by SCO3649.
- D-Fructose 1,6-bisphosphate <-> Dihydroxyacetone phosphate + Glyceraldehyde 3-phosphate in the cytoplasm. fructose-bisphosphate aldolase (EC 4.1.2.13), encoded by SCO3649.
- Dihydroxyacetone phosphate <-> Glyceraldehyde 3-phosphate in the cytoplasm. triose-phosphate isomerase (EC 5.3.1.1), encoded by SCO0578 or SCO1945.
- NAD+ + Glyceraldehyde 3-phosphate + Phosphate <-> H+ + NADH + 3-Phospho-D-glyceroyl phosphate in the cytoplasm. glyceraldehyde-3-phosphate dehydrogenase (EC 1.2.1.12), encoded by SCO1947 or SCO7040 or SCO7511.
- ATP + 3-Phospho-D-glycerate <-> ADP + 3-Phospho-D-glyceroyl phosphate in the cytoplasm. phosphoglycerate kinase (EC 2.7.2.3), encoded by SCO1946.
- L-xylulose 1-phosphate <-> Dihydroxyacetone phosphate + Glycolaldehyde in the cytoplasm. L-xylulose 1-phosphate glycolaldehyde-lyase (glycerone-phosphate-forming) (EC 4.1.2.19), encoded by SCO0813.
- D-Glycerate 2-phosphate <-> 3-Phospho-D-glycerate in the cytoplasm. phosphoglycerate mutase (EC 5.4.2.1), encoded by SCO2576 or SCO4209 or SCO6818.
- ATP + 2-keto-D-gluconate -> H+ + ADP + 2-dehydro-6-phospho-D-gluconate in the cytoplasm. 2-ketogluconokinase (EC 2.7.1.13), encoded by SCO3474 or SCO3494 or SCO0851.
- Maltose + Phosphate <-> D-Glucose + beta-D-glucopyranose 1-phosphate in the cytoplasm. maltose phosphorylase (EC 2.4.1.8), encoded by SCO0616.
- ATP + D-Glucose -> H+ + D-Glucose 6-phosphate + ADP in the cytoplasm. glucokinase (D-glucose:ATP) (EC 2.7.1.2), encoded by SCO2126 or SCO6260 or SCO1077 or (SCO4145 and SCO5059).
- D-Glucose 6-phosphate <-> D-Fructose 6-phosphate in the cytoplasm. glucose-6-phosphate isomerase (EC 5.3.1.9), encoded by SCO1942 or SCO6659.
- ATP + D-Fructose 6-phosphate -> H+ + ADP + D-Fructose 1,6-bisphosphate in the cytoplasm. phosphofructokinase (EC 2.7.1.11), encoded by SCO5426 or SCO2119 or SCO1214.
- H2O + D-Fructose 1,6-bisphosphate -> D-Fructose 6-phosphate + Phosphate in the cytoplasm. fructose-bisphosphatase (EC 3.1.3.11), encoded by SCO5047.
- ATP + L-Xylulose <-> ADP + L-xylulose 1-phosphate in the cytoplasm. ATP:L-xylulose 1-phosphotransferase (EC 2.7.1.5), encoded by SCO0814.
- Glycogen -> branching glycogen in the cytoplasm. 1,4-alpha-glucan branching enzyme (glycogen -> bglycogen) (EC 2.4.1.18), encoded by SCO5440 or SCO7332.
- Phosphate + branching glycogen -> D-Glucose 1-phosphate in the cytoplasm. glycogen phosphorylase (EC 2.4.1.1), encoded by SCO5444.
- H+ + ATP + D-Glucose 1-phosphate -> Diphosphate + ADPglucose in the cytoplasm. glucose-1-phosphate adenylyltransferase (EC 2.7.7.27), encoded by SCO0961.
- ADPglucose -> H+ + ADP + Glycogen in the cytoplasm. glycogen synthase (ADPGlc) (EC 2.4.1.21), encoded by SCO0962.
- Phosphate + Glycogen -> D-Glucose 1-phosphate in the cytoplasm. glycogen phosphorylase (EC 2.4.1.1), encoded by SCO5444.
- H+ + D-Glucose 1-phosphate + CTP -> Diphosphate + CDP-glucose in the cytoplasm. glucose-1-phosphate cytidylyltransferase (EC 2.7.7.27), encoded by SCO0393.
- branching glycogen -> Glycogen in the cytoplasm. glycogen debranching enzyme (bglycogen -> glycogen) (EC 2.4.1.18), encoded by SCO7338 or SCO5456 or SCO6082.

Subsystem: Glycolysis/Gluconeogenesis